2702.474 (emmamglass/bacterialvaginosis_interactions): Peptidoglycan biosynthesis
Organism: Gardnerella vaginalis
8 reactions and 6 genes.
The model file names no subsystems; reactions are grouped by the subsystem or pathway that their identifiers have in BiGG, VMH, KEGG or MetaCyc, so a group may be only a fragment of its pathway.
The model names genes by KEGG entries, such as sif:Sinf_1524. These are probably homologs, not this organism's own genes.

1. Undecaprenyl-diphosphate phosphohydrolase (rxn03901_c), EC 3.6.1.27
   Bactoprenyl diphosphate + H2O → Undecaprenylphosphate + Phosphate + 2 H+  (cytosol)
   Genes: sif:Sinf_1524

2. Udpmurac(Oyl-L-Ala-D-Gamma-Glu-L-Lys-D-Ala-D-Ala):Undecaprenyl-Phosphate Phospho-N-Acetylmuramoyl-Pentapeptide-Transferase (rxn03903_c), EC 2.7.8.13
   UDPMurAc(oyl-L-Ala-D-gamma-Glu-L-Lys-D-Ala-D-Ala) + Undecaprenylphosphate ⇌ MurAc(oyl-L-Ala-D-gamma-Glu-L-Lys-D-Ala-D-Ala)-diphospho- undecaprenol + UMP  (cytosol)
   Genes: gva:HMPREF0424_1104

3. Udp-N-Acetylmuramoyl-L-Alanyl-Gamma-D-Glutamyl-Meso-2,6-Diaminopimeloyl-D-Alanyl-D-Alanine:Undecaprenyl-Phosphate Phospho-N-Acetylmuramoyl-Pentapeptide-Transferase (rxn03904_c), EC 2.7.8.13
   Undecaprenylphosphate + UDP-N-acetylmuramoyl-L-alanyl-D-glutamyl-6-carboxy-L-lysyl-D-alanyl- D-alanine ⇌ UMP + Undecaprenyl-diphospho-N-acetylmuramoyl-L-alanyl-D-glutamyl-meso-2-6-diaminopimeloyl-D-alanyl-D-alanine  (cytosol)
   Genes: gva:HMPREF0424_1104

4. Udp-N-Acetyl-D-Glucosamine:Undecaprenyl-Diphospho-N-Acetylmuramoyl-L-Alanyl-Gamma-D-Glutamyl-Meso-2,6-Diaminopimeloyl-D-Alanyl-D-Alanine 4-Beta-N-Acetylglucosaminlytransferase (rxn03408_c), EC 2.4.1.227
   Undecaprenyl-diphospho-N-acetylmuramoyl-L-alanyl-D-glutamyl-meso-2-6-diaminopimeloyl-D-alanyl-D-alanine + UDP-N-acetylglucosamine ⇌ Undecaprenyl-diphospho-N-acetylmuramoyl--N-acetylglucosamine-L-ala-D-glu-meso-2-6-diaminopimeloyl-D-ala-D-ala + UDP  (cytosol)
   Genes: gva:HMPREF0424_1101 or lxy:O159_16300

5. Udp-N-Acetyl-D-Glucosamine:N-Acetyl-Alpha-D-Muramyl(Oyl-L-Ala-Gamma-D-Glu-L-Lys-D-Ala-D-Ala)-Diphosphoundecaprenol 4-Beta-N-Acetylglucosaminlytransferase (rxn03933_c), EC 2.4.1.227
   MurAc(oyl-L-Ala-D-gamma-Glu-L-Lys-D-Ala-D-Ala)-diphospho- undecaprenol + UDP-N-acetylglucosamine ⇌ Undecaprenyl-diphospho-N-acetylmuramoyl-(N-acetylglucosamine)-L-alanyl-gamma-D-glutamyl-L-lysyl-D-alanyl-D-alanine + UDP  (cytosol)
   Genes: gva:HMPREF0424_1101 or lxy:O159_16300

6. Udp-N-Acetylmuramoyl-L-Alanyl-D-Glutamyl-L-Lysine:Alanyl-D-Alanine Ligase (Adp-Forming) (rxn03140_c), EC 6.3.2.10
   UDP-N-acetylmuramoyl-L-alanyl-D-glutamyl-L-lysine + ATP + Ala-Ala ⇌ UDP-N-acetylmuramoyl-L-alanyl-D-glutamyl-L-lysyl-D-alanyl-D-alanine + ADP + Phosphate + H+  (cytosol)
   Genes: slac:SKTS_14590 or gva:HMPREF0424_1105

7. UDP-N-acetylmuramoyl-L-alanyl-D-glutamate:L-lysine ligase (rxn02010_c), EC 6.3.2.7
   L-Lysine + ATP + UDP-N-acetylmuramoyl-L-alanyl-D-glutamate → UDP-N-acetylmuramoyl-L-alanyl-gamma-D-glutamyl-L-lysine + ADP + Phosphate + H+  (cytosol)

8. UDP-N-acetylmuramoyl-L-alanyl-D-glutamyl-L-lysine:alanyl-D-alanine (rxn03141_c), EC 6.3.2.10
   ATP + Ala-Ala + UDP-N-acetylmuramoyl-L-alanyl-gamma-D-glutamyl-L-lysine → UDPMurAc(oyl-L-Ala-D-gamma-Glu-L-Lys-D-Ala-D-Ala) + ADP + Phosphate + H+  (cytosol)